One subsystem of AGORA2 Escherichia coli KTE37, a genome-scale metabolic model of Escherichia coli KTE37, version 2.01: 205 reactions and 75 genes (part 1 of 2).

1. 2-Acyl-1-(1-alkenyl)-sn-glycero-3-phosphate hydrolase
   2-Acyl-1-(1-Alkenyl)-Sn-Glycero-3-Phosphate + H2O ⇌ 1-Alkenyl-2-acylglycerol + 2 H+ + phosphate  (cytosol)
   Genes: WP_001298457.1

2. CDPcholine:1-alkenyl-2-acylglycerol cholinephosphotransferase
   1-Alkenyl-2-acylglycerol + CDPcholine ⇌ Choline plasmalogen + CMP + H+  (cytosol)
   Genes: WP_001296197.1

3. Acetyl-CoA:1-alkyl-sn-glycero-3-phosphate 2-O-acetyltransferase
   1-alkyl-sn-glycerol 3-phosphate(1-) + Acetyl-CoA + H+ ⇌ 2-Acetyl-1-alkyl-sn-glycero-3-phosphate + CoA  (cytosol)
   Genes: WP_001571523.1 or WG5_RS07230

4. 14-methyl-hexa-decanoyl-ACP[acyl-carrier-protein] transferase, EC 2.3.1.180
   14-methyl-hexa-decanoyl-ACP + CoA ⇌ acyl carrier protein + fa12coa,Anteiso-C17:0 CoA Anteisoheptadecanoyl-CoA  (cytosol)
   Genes: WG5_RS03970

5. 2-methylbutanoyl-CoA[acyl-carrier-protein] transferase, EC 2.3.1.180
   2-methylbutanoyl-CoA(4-) + acyl carrier protein ⇌ 2-methylbutanoyl-ACP,2-methylbutyryl-ACP + CoA  (cytosol)
   Genes: WG5_RS03970

6. 12-methyl-tetra-decanoyl-ACP[acyl-carrier-protein] transferase, EC 2.3.1.180
   12-methyl-tetra-decanoyl-ACP + CoA ⇌ acyl carrier protein + fa4coa,Anteiso-C15:0 CoA Anteisopentadecanoyl-CoA  (cytosol)
   Genes: WG5_RS03970

7. 2-methylpropionyl-CoA[acyl-carrier-protein] transferase, EC 2.3.1.180
   acyl carrier protein + isobutyryl-CoA(4-) ⇌ 2-methylpropionyl-ACP,isobutyryl-ACP + CoA  (cytosol)
   Genes: WG5_RS03970

8. 14-methyl-pentadecanoyl-ACP[acyl-carrier-protein] transferase, EC 2.3.1.180
   14-methyl-pentadecanoyl-ACP + CoA ⇌ acyl carrier protein + fa6coa,Iso-C16:0 CoA Isohexadecanoyl-CoA  (cytosol)
   Genes: WG5_RS03970

9. 15-methyl-hexa-decanoyl-ACP[acyl-carrier-protein] transferase, EC 2.3.1.180
   15-methyl-hexa-decanoyl-ACP + CoA ⇌ acyl carrier protein + fa11coa, Iso-C17:0 CoA Isoheptadecanoyl-CoA  (cytosol)
   Genes: WG5_RS03970

10. 13-methyl-tetra-decanoyl-ACP[acyl-carrier-protein] transferase, EC 2.3.1.180
   13-methyl-tetra-decanoyl-ACP + CoA ⇌ acyl carrier protein + fa3coa,Iso-C15:0 CoA Isopentadecanoyl-CoA  (cytosol)
   Genes: WG5_RS03970

11. 12-methyl-tridecanoyl-ACP[acyl-carrier-protein] transferase, EC 2.3.1.180
   12-methyl-tridecanoyl-ACP + CoA ⇌ acyl carrier protein + fa1coa,Iso-C14:0 CoA Isotetradecanoyl-CoA  (cytosol)
   Genes: WG5_RS03970

12. 3-methylbutanoyl-CoA[acyl-carrier-protein] transferase, EC 2.3.1.180
   acyl carrier protein + Isovaleryl-CoA ⇌ 3-methylbutanoyl-ACP,isovaleryl-ACP + CoA  (cytosol)
   Genes: WG5_RS03970

13. hexadecanoyl-ACP[acyl-carrier-protein] transferase, EC 2.3.1.180
   CoA + Palmitoyl-ACP (n-C16:0ACP) ⇌ acyl carrier protein + Palmitoyl-CoA (n-C16:0CoA)  (cytosol)
   Genes: WG5_RS03970

14. stearyl-ACP[acyl-carrier-protein] transferase, EC 2.3.1.180
   CoA + Octadecanoyl-ACP (n-C18:0ACP) ⇌ acyl carrier protein + Stearoyl-CoA (n-C18:0CoA)  (cytosol)
   Genes: WG5_RS03970

15. tetradecanoyl-ACP[acyl-carrier-protein] transferase, EC 2.3.1.180
   CoA + Myristoyl-ACP (n-C14:0ACP) ⇌ acyl carrier protein + Tetradecanoyl-CoA (n-C14:0CoA)  (cytosol)
   Genes: WG5_RS03970

16. myristoyl-1-acylglycerol-3-phosphate O-acyltransferase, EC 2.3.1.51
   1-tetradecanoyl-sn-glycerol 3-phosphate + Tetradecanoyl-CoA (n-C14:0CoA) → CoA + 1,2-ditetradecanoyl-sn-glycerol 3-phosphate  (cytosol)
   Genes: WP_000965712.1 or WG5_RS22325

17. CDP-diacylglycerol synthetase (n-C14:0), EC 2.7.7.41
   CTP + H+ + 1,2-ditetradecanoyl-sn-glycerol 3-phosphate → CDP-1,2-ditetradecanoylglycerol + Diphosphate  (cytosol)
   Genes: WG5_RS08880 or WG5_RS14515

18. CDP-Diacylglycerol pyrophostatase (n-C14:0), EC 3.6.1.26
   CDP-1,2-ditetradecanoylglycerol + H2O → CMP + 2 H+ + 1,2-ditetradecanoyl-sn-glycerol 3-phosphate  (cytosol)
   Genes: WG5_RS17665 or WP_000708998.1

19. Phosphatidylglycerol synthase (n-C14:0), EC 2.7.8.5
   CDP-1,2-ditetradecanoylglycerol + Glycerol 3-phosphate → CMP + H+ + Phosphatidylglycerophosphate (ditetradecanoyl, n-C14:0)  (cytosol)
   Genes: WG5_RS08885 or WP_001160187.1 or WG5_RS06145

20. phosphatidylglycerol phosphate phosphatase (n-C14:0), EC 3.1.3.27
   H2O + Phosphatidylglycerophosphate (ditetradecanoyl, n-C14:0) → Phosphatidylglycerol (ditetradecanoyl, n-C14:0) + phosphate  (cytosol)
   Genes: (WG5_RS13420 or WP_000154044.1) or (WG5_RS09325 or WP_001256530.1)

21. myristoyl-cardiolipin synthase, EC 2.7.8.-
   2 Phosphatidylglycerol (ditetradecanoyl, n-C14:0) ⇌ cardiolipin (tetratetradecanoyl, n-C14:0) + Glycerol  (cytosol)
   Genes: WG5_RS11485 or WG5_RS04650

22. palmitoyl-cardiolipin synthase, EC 2.7.8.-
   2 Phosphatidylglycerol (dihexadecanoyl, n-C16:0) ⇌ cardiolipin (tetrahexadecanoyl, n-C16:0) + Glycerol  (cytosol)
   Genes: WG5_RS04650 or WG5_RS11485

23. stearoyl-cardiolipin synthase, EC 2.7.8.-
   2 Phosphatidylglycerol (dioctadecanoyl, n-C18:0) ⇌ cardiolipin (tetraoctadecanoyl, n-C18:0) + Glycerol  (cytosol)
   Genes: WG5_RS11485 or WG5_RS04650

24. anteisopentadecanoyl-cardiolipin synthase, EC 2.7.8.-
   2 Phosphatidylglycerol (12-methyl-tetradecanoyl, anteiso-C15) ⇌ cardiolipin (12-methyl-tetradecanoyl, anteiso-C15) + Glycerol  (cytosol)
   Genes: WG5_RS11485 or WG5_RS04650

25. anteisoheptadecanoyl-cardiolipin synthase, EC 2.7.8.-
   2 Phosphatidylglycerol (14-methyl-hexadecanoyl, anteiso-C17) ⇌ cardiolipin (14-methyl-hexadecanoyl, anteiso-C17) + Glycerol  (cytosol)
   Genes: WG5_RS04650 or WG5_RS11485

26. isotetradecanoyl-cardiolipin synthase, EC 2.7.8.-
   2 Phosphatidylglycerol (12-methyltridecanoyl, iso-C14) ⇌ cardiolipin (12-methyl-tridecanoyl, iso-C14) + Glycerol  (cytosol)
   Genes: WG5_RS04650 or WG5_RS11485

27. isopentadecanoyl-cardiolipin synthase, EC 2.7.8.-
   2 Phosphatidylglycerol (13-methyltetradecanoyl, iso-C15) ⇌ cardiolipin (13-methyl-tetradecanoyl, iso-C15) + Glycerol  (cytosol)
   Genes: WG5_RS11485 or WG5_RS04650

28. isohexadecanoyl-cardiolipin synthase, EC 2.7.8.-
   2 Phosphatidylglycerol (14-methylpentadecanoyl, iso-C16) ⇌ cardiolipin (14-methyl-pentadecanoyl, iso-C16) + Glycerol  (cytosol)
   Genes: WG5_RS11485 or WG5_RS04650

29. isoheptadecanoyl-cardiolipin synthase, EC 2.7.8.-
   2 Phosphatidylglycerol (15-methyl-hexadecanoyl, iso-C17) ⇌ cardiolipin (15-methyl-hexadecanoyl, iso-C17) + Glycerol  (cytosol)
   Genes: WG5_RS04650 or WG5_RS11485

30. Glycerol dehydrogenase, EC 1.1.1.6
   Glycerol + NAD+ → glycerone + H+ + NADH  (cytosol)
   Genes: (WP_000374017.1 or WG5_RS19985 or WG5_RS12335 or WP_001572030.1 or WG5_RS17515) or (WG5_RS17515 or WP_001572030.1 or WP_000374017.1 or WG5_RS19985 or WG5_RS12335)

31. Glycerol Kinase, EC 2.7.1.30
   ATP + Glycerol → ADP + Glycerol 3-phosphate + H+  (cytosol)
   Genes: WP_000136788.1 or WG5_RS17625

32. glycerol-3-phosphate acyltransferase (C12:0), EC 2.3.1.15
   Dodecanoyl-ACP (n-C12:0ACP) + Glycerol 3-phosphate → 1-acyl-sn-glycerol 3-phosphate(2-) + acyl carrier protein  (cytosol)
   Genes: (WG5_RS17015 or WP_001272796.1) or (WG5_RS03960 and WG5_RS22120)

33. 1-tetradecanoyl-sn-glycerol 3-phosphate O-acyltransferase (n-C12:0), EC 2.3.1.51
   1-acyl-sn-glycerol 3-phosphate(2-) + Dodecanoyl-ACP (n-C12:0ACP) → acyl carrier protein + 1,2-didodecanoyl-sn-glycerol 3-phosphate  (cytosol)
   Genes: WP_000965712.1 or WG5_RS22325

34. CDP-diacylglycerol synthetase (n-C12:0), EC 2.7.7.41
   CTP + H+ + 1,2-didodecanoyl-sn-glycerol 3-phosphate → CDP-1,2-didodecanoylglycerol + Diphosphate  (cytosol)
   Genes: WG5_RS14515 or WG5_RS08880

35. CDP-Diacylglycerol pyrophostatase (n-C12:0), EC 3.6.1.26
   CDP-1,2-didodecanoylglycerol + H2O → CMP + 2 H+ + 1,2-didodecanoyl-sn-glycerol 3-phosphate  (cytosol)
   Genes: WG5_RS17665 or WP_000708998.1

36. Phosphatidylglycerol synthase (n-C12:0), EC 2.7.8.5
   CDP-1,2-didodecanoylglycerol + Glycerol 3-phosphate → CMP + H+ + Phosphatidylglycerophosphate (didodecanoyl, n-C12:0)  (cytosol)
   Genes: WG5_RS08885 or WG5_RS06145 or WP_001160187.1

37. phosphatidylglycerol phosphate phosphatase (n-C14:0), EC 3.1.3.27
   H2O + Phosphatidylglycerophosphate (didodecanoyl, n-C12:0) → Phosphatidylglycerol (didodecanoyl, n-C12:0) + phosphate  (cytosol)
   Genes: (WG5_RS13420 or WP_000154044.1) or (WP_001256530.1 or WG5_RS09325)

38. Phosphatidylserine syntase (n-C12:0), EC 2.7.8.8
   CDP-1,2-didodecanoylglycerol + L-serine → CMP + H+ + phosphatidylserine (didodecanoyl, n-C12:0)  (cytosol)
   Genes: WG5_RS00020

39. Phosphatidylserine decarboxylase (n-C12:0), EC 4.1.1.65
   H+ + phosphatidylserine (didodecanoyl, n-C12:0) → CO2 + phosphatidylethanolamine (didodecanoyl, n-C12:0)  (cytosol)
   Genes: WP_001572265.1 or WG5_RS16150

40. Lysophospholipase L1 (2-acylglycerophosphotidate, n-C12:0), EC 3.1.1.5
   1-acyl-sn-glycerol 3-phosphate(2-) + H2O → laurate + Glycerol 3-phosphate + H+  (cytosol)
   Genes: WP_000487654.1 or WG5_RS18160

41. glycerol-3-phosphate acyltransferase (C14:0), EC 2.3.1.15
   Glycerol 3-phosphate + Myristoyl-ACP (n-C14:0ACP) → 1-tetradecanoyl-sn-glycerol 3-phosphate + acyl carrier protein  (cytosol)
   Genes: (WG5_RS17015 or WP_001272796.1) or (WG5_RS22120 and WG5_RS03960)

42. 1-tetradecanoyl-sn-glycerol 3-phosphate O-acyltransferase (n-C14:0), EC 2.3.1.51
   1-tetradecanoyl-sn-glycerol 3-phosphate + Myristoyl-ACP (n-C14:0ACP) → acyl carrier protein + 1,2-ditetradecanoyl-sn-glycerol 3-phosphate  (cytosol)
   Genes: WG5_RS22325 or WP_000965712.1

43. Lysophospholipase L1 (2-acylglycerophosphotidate, n-C14:0), EC 3.1.1.5
   1-tetradecanoyl-sn-glycerol 3-phosphate + H2O → Glycerol 3-phosphate + H+ + tetradecanoate (n-C14:0)  (cytosol)
   Genes: WG5_RS18160 or WP_000487654.1

44. glycerol-3-phosphate acyltransferase (C14:1), EC 2.3.1.15
   Glycerol 3-phosphate + cis-tetradec-7-enoyl-[acyl-carrier protein] (n-C14:1) → 1-tetradec-7-enoyl-sn-glycerol 3-phosphate + acyl carrier protein  (cytosol)
   Genes: (WG5_RS17015 or WP_001272796.1) or (WG5_RS03960 and WG5_RS22120)

45. 1-tetradec-7-enoyl-sn-glycerol 3-phosphate O-acyltransferase (n-C14:1), EC 2.3.1.51
   1-tetradec-7-enoyl-sn-glycerol 3-phosphate + cis-tetradec-7-enoyl-[acyl-carrier protein] (n-C14:1) → acyl carrier protein + 1,2-ditetradec-7-enoyl-sn-glycerol 3-phosphate  (cytosol)
   Genes: WP_000965712.1 or WG5_RS22325

46. CDP-diacylglycerol synthetase (n-C14:1), EC 2.7.7.41
   CTP + H+ + 1,2-ditetradec-7-enoyl-sn-glycerol 3-phosphate → CDP-1,2-ditetradec-7-enoylglycerol + Diphosphate  (cytosol)
   Genes: WG5_RS14515 or WG5_RS08880

47. CDP-Diacylglycerol pyrophostatase (n-C14:1), EC 3.6.1.26
   CDP-1,2-ditetradec-7-enoylglycerol + H2O → CMP + 2 H+ + 1,2-ditetradec-7-enoyl-sn-glycerol 3-phosphate  (cytosol)
   Genes: WG5_RS17665 or WP_000708998.1

48. Phosphatidylglycerol synthase (n-C14:1), EC 2.7.8.5
   CDP-1,2-ditetradec-7-enoylglycerol + Glycerol 3-phosphate → CMP + H+ + Phosphatidylglycerophosphate (ditetradec-7-enoyl, n-C14:1)  (cytosol)
   Genes: WG5_RS08885 or WG5_RS06145 or WP_001160187.1

49. phosphatidylglycerol phosphate phosphatase (n-C14:1), EC 3.1.3.27
   H2O + Phosphatidylglycerophosphate (ditetradec-7-enoyl, n-C14:1) → Phosphatidylglycerol (ditetradec-7-enoyl, n-C14:1) + phosphate  (cytosol)
   Genes: (WG5_RS13420 or WP_000154044.1) or (WG5_RS09325 or WP_001256530.1)

50. Phosphatidylserine syntase (n-C14:1), EC 2.7.8.8
   CDP-1,2-ditetradec-7-enoylglycerol + L-serine → CMP + H+ + phosphatidylserine (ditetradec-7-enoyl, n-C14:1)  (cytosol)
   Genes: WG5_RS00020

51. Phosphatidylserine decarboxylase (n-C14:1), EC 4.1.1.65
   H+ + phosphatidylserine (ditetradec-7-enoyl, n-C14:1) → CO2 + phosphatidylethanolamine (ditetradec-7-enoyl, n-C14:1)  (cytosol)
   Genes: WP_001572265.1 or WG5_RS16150

52. Lysophospholipase L1 (2-acylglycerophosphotidate, n-C14:1), EC 3.1.1.5
   1-tetradec-7-enoyl-sn-glycerol 3-phosphate + H2O → Glycerol 3-phosphate + H+ + tetradecenoate (n-C14:1)  (cytosol)
   Genes: WP_000487654.1 or WG5_RS18160

53. glycerol-3-phosphate acyltransferase (C16:0), EC 2.3.1.15
   Glycerol 3-phosphate + Palmitoyl-ACP (n-C16:0ACP) → 1-hexadecanoyl-sn-glycerol 3-phosphate + acyl carrier protein  (cytosol)
   Genes: (WP_001272796.1 or WG5_RS17015) or (WG5_RS22120 and WG5_RS03960)

54. palmitoyl-1-acylglycerol-3-phosphate O-acyltransferase, EC 2.3.1.51
   1-hexadecanoyl-sn-glycerol 3-phosphate + Palmitoyl-CoA (n-C16:0CoA) → CoA + 1,2-dihexadecanoyl-sn-glycerol 3-phosphate  (cytosol)
   Genes: WG5_RS22325 or WP_000965712.1

55. CDP-diacylglycerol synthetase (n-C16:0), EC 2.7.7.41
   CTP + H+ + 1,2-dihexadecanoyl-sn-glycerol 3-phosphate → CDP-1,2-dihexadecanoylglycerol + Diphosphate  (cytosol)
   Genes: WG5_RS14515 or WG5_RS08880

56. CDP-Diacylglycerol pyrophostatase (n-C16:0), EC 3.6.1.26
   CDP-1,2-dihexadecanoylglycerol + H2O → CMP + 2 H+ + 1,2-dihexadecanoyl-sn-glycerol 3-phosphate  (cytosol)
   Genes: WP_000708998.1 or WG5_RS17665

57. Phosphatidylglycerol synthase (n-C16:0), EC 2.7.8.5
   CDP-1,2-dihexadecanoylglycerol + Glycerol 3-phosphate → CMP + H+ + Phosphatidylglycerophosphate (dihexadecanoyl, n-C16:0)  (cytosol)
   Genes: WG5_RS08885 or WP_001160187.1 or WG5_RS06145

58. phosphatidylglycerol phosphate phosphatase (n-C16:0), EC 3.1.3.27
   H2O + Phosphatidylglycerophosphate (dihexadecanoyl, n-C16:0) → Phosphatidylglycerol (dihexadecanoyl, n-C16:0) + phosphate  (cytosol)
   Genes: (WG5_RS13420 or WP_000154044.1) or (WP_001256530.1 or WG5_RS09325)

59. Phosphatidylserine syntase (n-C16:0), EC 2.7.8.8
   CDP-1,2-dihexadecanoylglycerol + L-serine → CMP + H+ + phosphatidylserine (dihexadecanoyl, n-C16:0)  (cytosol)
   Genes: WG5_RS00020

60. Phosphatidylserine decarboxylase (n-C16:0), EC 4.1.1.65
   H+ + phosphatidylserine (dihexadecanoyl, n-C16:0) → CO2 + phosphatidylethanolamine (dihexadecanoyl, n-C16:0)  (cytosol)
   Genes: WP_001572265.1 or WG5_RS16150

61. 1-hexadecanoyl-sn-glycerol 3-phosphate O-acyltransferase (n-C16:0), EC 2.3.1.51
   1-hexadecanoyl-sn-glycerol 3-phosphate + Palmitoyl-ACP (n-C16:0ACP) → acyl carrier protein + 1,2-dihexadecanoyl-sn-glycerol 3-phosphate  (cytosol)
   Genes: WG5_RS22325 or WP_000965712.1

62. Lysophospholipase L1 (2-acylglycerophosphotidate, n-C16:0), EC 3.1.1.5
   1-hexadecanoyl-sn-glycerol 3-phosphate + H2O → Glycerol 3-phosphate + H+ + Hexadecanoate (n-C16:0)  (cytosol)
   Genes: WG5_RS18160 or WP_000487654.1

63. glycerol-3-phosphate acyltransferase (C16:1), EC 2.3.1.15
   Glycerol 3-phosphate + cis-hexadec-9-enoyl-[acyl-carrier protein] (n-C16:1) → 1-hexadec-9-enoyl-sn-glycerol 3-phosphate + acyl carrier protein  (cytosol)
   Genes: (WG5_RS17015 or WP_001272796.1) or (WG5_RS22120 and WG5_RS03960)

64. 1-hexadec-7-enoyl-sn-glycerol 3-phosphate O-acyltransferase (n-C16:1), EC 2.3.1.51
   1-hexadec-9-enoyl-sn-glycerol 3-phosphate + cis-hexadec-9-enoyl-[acyl-carrier protein] (n-C16:1) → acyl carrier protein + 1,2-dihexadec-9-enoyl-sn-glycerol 3-phosphate  (cytosol)
   Genes: WG5_RS22325 or WP_000965712.1

65. CDP-diacylglycerol synthetase (n-C16:1), EC 2.7.7.41
   CTP + H+ + 1,2-dihexadec-9-enoyl-sn-glycerol 3-phosphate → CDP-1,2-dihexadec-9-enoylglycerol + Diphosphate  (cytosol)
   Genes: WG5_RS14515 or WG5_RS08880

66. CDP-Diacylglycerol pyrophostatase (n-C16:1), EC 3.6.1.26
   CDP-1,2-dihexadec-9-enoylglycerol + H2O → CMP + 2 H+ + 1,2-dihexadec-9-enoyl-sn-glycerol 3-phosphate  (cytosol)
   Genes: WP_000708998.1 or WG5_RS17665

67. Phosphatidylglycerol synthase (n-C16:1), EC 2.7.8.5
   CDP-1,2-dihexadec-9-enoylglycerol + Glycerol 3-phosphate → CMP + H+ + Phosphatidylglycerophosphate (dihexadec-9-enoyl, n-C16:1)  (cytosol)
   Genes: WG5_RS08885 or WG5_RS06145 or WP_001160187.1

68. phosphatidylglycerol phosphate phosphatase (n-C16:1), EC 3.1.3.27
   H2O + Phosphatidylglycerophosphate (dihexadec-9-enoyl, n-C16:1) → Phosphatidylglycerol (dihexadec-9-enoyl, n-C16:1) + phosphate  (cytosol)
   Genes: (WG5_RS13420 or WP_000154044.1) or (WP_001256530.1 or WG5_RS09325)

69. Phosphatidylserine syntase (n-C16:1), EC 2.7.8.8
   CDP-1,2-dihexadec-9-enoylglycerol + L-serine → CMP + H+ + phosphatidylserine (dihexadec-9-enoyl, n-C16:1)  (cytosol)
   Genes: WG5_RS00020

70. Phosphatidylserine decarboxylase (n-C16:1), EC 4.1.1.65
   H+ + phosphatidylserine (dihexadec-9-enoyl, n-C16:1) → CO2 + phosphatidylethanolamine (dihexadec-9enoyl, n-C16:1)  (cytosol)
   Genes: WP_001572265.1 or WG5_RS16150

71. Lysophospholipase L1 (2-acylglycerophosphotidate, n-C16:1), EC 3.1.1.5
   1-hexadec-9-enoyl-sn-glycerol 3-phosphate + H2O → Glycerol 3-phosphate + H+ + Hexadecenoate (n-C16:1)  (cytosol)
   Genes: WG5_RS18160 or WP_000487654.1

72. glycerol-3-phosphate acyltransferase (C18:0), EC 2.3.1.15
   Glycerol 3-phosphate + Octadecanoyl-ACP (n-C18:0ACP) → 1-octadecanoyl-sn-glycerol 3-phosphate + acyl carrier protein  (cytosol)
   Genes: (WG5_RS17015 or WP_001272796.1) or (WG5_RS22120 and WG5_RS03960)

73. stearoyl-1-acylglycerol-3-phosphate O-acyltransferase, EC 2.3.1.51
   1-octadecanoyl-sn-glycerol 3-phosphate + Stearoyl-CoA (n-C18:0CoA) → CoA + 1,2-dioctadecanoyl-sn-glycerol 3-phosphate  (cytosol)
   Genes: WG5_RS22325 or WP_000965712.1

74. CDP-diacylglycerol synthetase (n-C18:0), EC 2.7.7.41
   CTP + H+ + 1,2-dioctadecanoyl-sn-glycerol 3-phosphate → CDP-1,2-dioctadecanoylglycerol + Diphosphate  (cytosol)
   Genes: WG5_RS14515 or WG5_RS08880

75. CDP-Diacylglycerol pyrophostatase (n-C18:0), EC 3.6.1.26
   CDP-1,2-dioctadecanoylglycerol + H2O → CMP + 2 H+ + 1,2-dioctadecanoyl-sn-glycerol 3-phosphate  (cytosol)
   Genes: WP_000708998.1 or WG5_RS17665

76. Phosphatidylglycerol synthase (n-C18:0), EC 2.7.8.5
   CDP-1,2-dioctadecanoylglycerol + Glycerol 3-phosphate → CMP + H+ + Phosphatidylglycerophosphate (dioctadecanoyl, n-C18:0)  (cytosol)
   Genes: WG5_RS06145 or WP_001160187.1 or WG5_RS08885

77. phosphatidylglycerol phosphate phosphatase (n-C18:0), EC 3.1.3.27
   H2O + Phosphatidylglycerophosphate (dioctadecanoyl, n-C18:0) → Phosphatidylglycerol (dioctadecanoyl, n-C18:0) + phosphate  (cytosol)
   Genes: (WP_000154044.1 or WG5_RS13420) or (WG5_RS09325 or WP_001256530.1)

78. Phosphatidylserine syntase (n-C18:0), EC 2.7.8.8
   CDP-1,2-dioctadecanoylglycerol + L-serine → CMP + H+ + phosphatidylserine (dioctadecanoyl, n-C18:0)  (cytosol)
   Genes: WG5_RS00020

79. Phosphatidylserine decarboxylase (n-C18:0), EC 4.1.1.65
   H+ + phosphatidylserine (dioctadecanoyl, n-C18:0) → CO2 + phosphatidylethanolamine (dioctadecanoyl, n-C18:0)  (cytosol)
   Genes: WG5_RS16150 or WP_001572265.1

80. 1-octadecanoyl-sn-glycerol 3-phosphate O-acyltransferase (n-C18:0), EC 2.3.1.51
   1-octadecanoyl-sn-glycerol 3-phosphate + Octadecanoyl-ACP (n-C18:0ACP) → acyl carrier protein + 1,2-dioctadecanoyl-sn-glycerol 3-phosphate  (cytosol)
   Genes: WP_000965712.1 or WG5_RS22325

81. Lysophospholipase L1 (2-acylglycerophosphotidate, n-C18:0), EC 3.1.1.5
   1-octadecanoyl-sn-glycerol 3-phosphate + H2O → Glycerol 3-phosphate + H+ + octadecanoate (n-C18:0)  (cytosol)
   Genes: WG5_RS18160 or WP_000487654.1

82. glycerol-3-phosphate acyltransferase (C18:1), EC 2.3.1.15
   Glycerol 3-phosphate + cis-octadec-11-enoyl-[acyl-carrier protein] (n-C18:1) → 1-octadec-11-enoyl-sn-glycerol 3-phosphate + acyl carrier protein  (cytosol)
   Genes: (WP_001272796.1 or WG5_RS17015) or (WG5_RS22120 and WG5_RS03960)

83. 1-octadec-7-enoyl-sn-glycerol 3-phosphate O-acyltransferase (n-C18:1), EC 2.3.1.51
   1-octadec-11-enoyl-sn-glycerol 3-phosphate + cis-octadec-11-enoyl-[acyl-carrier protein] (n-C18:1) → acyl carrier protein + 1,2-dioctadec-11-enoyl-sn-glycerol 3-phosphate  (cytosol)
   Genes: WP_000965712.1 or WG5_RS22325

84. CDP-diacylglycerol synthetase (n-C18:1), EC 2.7.7.41
   CTP + H+ + 1,2-dioctadec-11-enoyl-sn-glycerol 3-phosphate → CDP-1,2-dioctadec-11-enoylglycerol + Diphosphate  (cytosol)
   Genes: WG5_RS08880 or WG5_RS14515

85. CDP-Diacylglycerol pyrophostatase (n-C18:1), EC 3.6.1.26
   CDP-1,2-dioctadec-11-enoylglycerol + H2O → CMP + 2 H+ + 1,2-dioctadec-11-enoyl-sn-glycerol 3-phosphate  (cytosol)
   Genes: WG5_RS17665 or WP_000708998.1

86. Phosphatidylglycerol synthase (n-C18:1), EC 2.7.8.5
   CDP-1,2-dioctadec-11-enoylglycerol + Glycerol 3-phosphate → CMP + H+ + Phosphatidylglycerophosphate (dioctadec-11-enoyl, n-C18:1)  (cytosol)
   Genes: WP_001160187.1 or WG5_RS06145 or WG5_RS08885

87. phosphatidylglycerol phosphate phosphatase (n-C18:1), EC 3.1.3.27
   H2O + Phosphatidylglycerophosphate (dioctadec-11-enoyl, n-C18:1) → Phosphatidylglycerol (dioctadec-11-enoyl, n-C18:1) + phosphate  (cytosol)
   Genes: (WG5_RS13420 or WP_000154044.1) or (WG5_RS09325 or WP_001256530.1)

88. Phosphatidylserine syntase (n-C18:1), EC 2.7.8.8
   CDP-1,2-dioctadec-11-enoylglycerol + L-serine → CMP + H+ + phosphatidylserine (dioctadec-11-enoyl, n-C18:1)  (cytosol)
   Genes: WG5_RS00020

89. Phosphatidylserine decarboxylase (n-C18:1), EC 4.1.1.65
   H+ + phosphatidylserine (dioctadec-11-enoyl, n-C18:1) → CO2 + phosphatidylethanolamine (dioctadec-11-enoyl, n-C18:1)  (cytosol)
   Genes: WP_001572265.1 or WG5_RS16150

90. Lysophospholipase L1 (2-acylglycerophosphotidate, n-C18:1), EC 3.1.1.5
   1-octadec-11-enoyl-sn-glycerol 3-phosphate + H2O → Glycerol 3-phosphate + H+ + octadecenoate (n-C18:1)  (cytosol)
   Genes: WG5_RS18160 or WP_000487654.1

91. anteisopentadecanoyl-glycerol-3-phosphate O-acyltransferase, EC 2.3.1.15
   fa4coa,Anteiso-C15:0 CoA Anteisopentadecanoyl-CoA + Glycerol 3-phosphate + H+ → 1-anteisopentadecanoyl-sn-glycerol 3-phosphate (12-methyl-tetradecanoyl, anteiso-C15) + CoA  (cytosol)
   Genes: (WG5_RS17015 or WP_001272796.1) or (WG5_RS03960 and WG5_RS22120)

92. anteisopentadecanoyl-1-acylglycerol-3-phosphate O-acyltransferase, EC 2.3.1.51
   1-anteisopentadecanoyl-sn-glycerol 3-phosphate (12-methyl-tetradecanoyl, anteiso-C15) + fa4coa,Anteiso-C15:0 CoA Anteisopentadecanoyl-CoA → CoA + H+ + 1,2-dianteisopentadecanoyl-sn-glycerol 3-phosphate (12-methyl-tetradecanoyl, anteiso-C15)  (cytosol)
   Genes: WP_000965712.1 or WG5_RS22325

93. anteisopentadecanoyl-phosphatidate cytidylyltransferase, EC 2.7.7.41
   CTP + H+ + 1,2-dianteisopentadecanoyl-sn-glycerol 3-phosphate (12-methyl-tetradecanoyl, anteiso-C15) → CDP-1,2-dianteisopentadecanoylglycerol (12-methyl-tetradecanoyl, anteiso-C15) + Diphosphate  (cytosol)
   Genes: WG5_RS08880 or WG5_RS14515

94. anteisopentadecanoyl-CDPdiacylglycerolsn-glycerol-3-phosphate 3-phosphatidyltransferase, EC 2.7.8.5
   CDP-1,2-dianteisopentadecanoylglycerol (12-methyl-tetradecanoyl, anteiso-C15) + Glycerol 3-phosphate → CMP + H+ + Phosphatidylglycerophosphate (12-methyl-tetradecanoyl, anteiso-C15)  (cytosol)
   Genes: WG5_RS06145 or WP_001160187.1 or WG5_RS08885

95. anteisopentadecanoyl-Phosphatidylglycerophosphate phosphohydrolase, EC 3.1.3.27
   H2O + Phosphatidylglycerophosphate (12-methyl-tetradecanoyl, anteiso-C15) → Phosphatidylglycerol (12-methyl-tetradecanoyl, anteiso-C15) + phosphate  (cytosol)
   Genes: (WP_000154044.1 or WG5_RS13420) or (WG5_RS09325 or WP_001256530.1)

96. anteisopentadecanoyl-CDPdiacylglycerol-serine O-phosphatidyltransferase, EC 2.7.8.8
   CDP-1,2-dianteisopentadecanoylglycerol (12-methyl-tetradecanoyl, anteiso-C15) + L-serine → CMP + H+ + Phosphatidylserine (12-methyl-tetradecanoyl, anteiso-C15)  (cytosol)
   Genes: WG5_RS00020

97. anteisopentadecanoyl-phosphatidylserine decarboxylase, EC 4.1.1.65
   H+ + Phosphatidylserine (12-methyl-tetradecanoyl, anteiso-C15) → CO2 + Phosphatidylethanolamine (12-methyl-tetradecanoyl, anteiso-C15)  (cytosol)
   Genes: WG5_RS16150 or WP_001572265.1

98. anteisoheptadecanoyl-glycerol-3-phosphate O-acyltransferase, EC 2.3.1.15
   fa12coa,Anteiso-C17:0 CoA Anteisoheptadecanoyl-CoA + Glycerol 3-phosphate → 1-anteisoheptadecanoyl-sn-glycerol 3-phosphate (14-methyl-hexadecanoyl, anteiso-C17) + CoA  (cytosol)
   Genes: (WG5_RS17015 or WP_001272796.1) or (WG5_RS22120 and WG5_RS03960)

99. anteisoheptadecanoyl-1-acylglycerol-3-phosphate O-acyltransferase, EC 2.3.1.51
   1-anteisoheptadecanoyl-sn-glycerol 3-phosphate (14-methyl-hexadecanoyl, anteiso-C17) + fa12coa,Anteiso-C17:0 CoA Anteisoheptadecanoyl-CoA → CoA + 1,2-dianteisoheptadecanoyl-sn-glycerol 3-phosphate (14-methyl-hexadecanoyl, anteiso-C17)  (cytosol)
   Genes: WG5_RS22325 or WP_000965712.1

100. anteisoheptadecanoyl-phosphatidate cytidylyltransferase, EC 2.7.7.41
   CTP + H+ + 1,2-dianteisoheptadecanoyl-sn-glycerol 3-phosphate (14-methyl-hexadecanoyl, anteiso-C17) → CDP-1,2-dianteisoheptadecanoylglycerol (14-methyl-hexadecanoyl, anteiso-C17) + Diphosphate  (cytosol)
   Genes: WG5_RS08880 or WG5_RS14515

101. anteisoheptadecanoyl-CDPdiacylglycerolsn-glycerol-3-phosphate 3-phosphatidyltransferase, EC 2.7.8.5
   CDP-1,2-dianteisoheptadecanoylglycerol (14-methyl-hexadecanoyl, anteiso-C17) + Glycerol 3-phosphate → CMP + H+ + Phosphatidylglycerophosphate (14-methyl-hexadecanoyl, anteiso-C17)  (cytosol)
   Genes: WG5_RS08885 or WP_001160187.1 or WG5_RS06145

102. anteisoheptadecanoyl-Phosphatidylglycerophosphate phosphohydrolase, EC 3.1.3.27
   H2O + Phosphatidylglycerophosphate (14-methyl-hexadecanoyl, anteiso-C17) → Phosphatidylglycerol (14-methyl-hexadecanoyl, anteiso-C17) + phosphate  (cytosol)
   Genes: (WP_000154044.1 or WG5_RS13420) or (WP_001256530.1 or WG5_RS09325)

103. anteisoheptadecanoyl-CDPdiacylglycerol-serine O-phosphatidyltransferase, EC 2.7.8.8
   CDP-1,2-dianteisoheptadecanoylglycerol (14-methyl-hexadecanoyl, anteiso-C17) + L-serine → CMP + H+ + Phosphatidylserine (14-methyl-hexadecanoyl, anteiso-C17)  (cytosol)
   Genes: WG5_RS00020

104. anteisoheptadecanoyl-phosphatidylserine decarboxylase, EC 4.1.1.65
   H+ + Phosphatidylserine (14-methyl-hexadecanoyl, anteiso-C17) → CO2 + Phosphatidylethanolamine (14-methyl-hexadecanoyl, anteiso-C17)  (cytosol)
   Genes: WP_001572265.1 or WG5_RS16150

Subsystem: Glycerophospholipid metabolism